One subsystem of AGORA2 Bacillus atrophaeus BACI051 N, a genome-scale metabolic model of Bacillus atrophaeus BACI051 N, version 2.01: 12 reactions and 23 genes.

1. 2-Hydroxy-3-oxoadipate glyoxylate-lyase (carboxylating)
   2-Hydroxy-3-oxoadipate + CO2 <-> 2-Oxoglutarate + glyoxylate + H+  (cytosol)
   Genes: WP_003324914.1 or BAC51N_RS14160

2. glu-L[c]:ferredoxin oxidoreductase (transaminating), EC 1.4.7.1
   Oxidized ferredoxin + 2 L-glutamate <-> 2-Oxoglutarate + Reduced ferredoxin + L-glutamine  (cytosol)
   Genes: 876283.3.3724_5.peg

3. Glyoxylate Oxidase
   glyoxylate + H2O + NAD+ -> 2 H+ + NADH + oxalate(2-)  (cytosol)
   Genes: WP_003328354.1 or WP_003326192.1 or BAC51N_RS12540 or BAC51N_RS12790 or WP_003326441.1 or WP_003327962.1 or BAC51N_RS02445 or BAC51N_RS13850

4. Glycolate dehydrogenase (NAD), EC 1.1.1.26
   glyoxylate + H+ + NADH -> glycolate + NAD+  (cytosol)
   Genes: ((BAC51N_RS05890 or BAC51N_RS09495) and BAC51N_RS09495) or BAC51N_RS09495

5. Glycolate oxidase, EC 1.1.3.15
   glycolate + O2 -> glyoxylate + Hydrogen peroxide  (cytosol)
   Genes: WP_003325165.1 or (unknown gene and BAC51N_RS06070)

6. Glycolate Dehydrogenase (NADP), EC 1.1.1.79
   glyoxylate + H+ + NADPH -> glycolate + NADP+  (cytosol)
   Genes: BAC51N_RS09495 and (BAC51N_RS09495 or BAC51N_RS05890)

7. Formate Dehydrogenase, EC 1.2.1.2
   Formate + NAD+ -> CO2 + NADH  (cytosol)
   Genes: (BAC51N_RS03175 or BAC51N_RS15580) or (BAC51N_RS05895 or BAC51N_RS00770) or BAC51N_RS06650

8. (R,R)-tartrate carboxy-lyase (D-glycerate-forming), EC 4.1.1.73
   H+ + L-tartrate <-> CO2 + D-glycerate  (cytosol)
   Genes: BAC51N_RS19375 and BAC51N_RS19375

9. tartronate semialdehyde reductase, NADP, EC 1.1.1.60
   2-Hydroxy-3-oxopropanoate + H+ + NADPH <-> D-glycerate + NADP+  (cytosol)
   Genes: BAC51N_RS18460 or BAC51N_RS18460

10. tartrate dehydrogenase, EC 1.1.1.93
   NAD+ + L-tartrate <-> H+ + NADH + Oxaloglycolate  (cytosol)
   Genes: (BAC51N_RS19375 and BAC51N_RS19375) or (WP_013390714.1 or BAC51N_RS19375)

11. meso-Tartaric acid:NAD+ oxidoreductase, EC 1.1.1.93
   NAD+ + meso-Tartrate <-> H+ + NADH + Oxaloglycolate  (cytosol)
   Genes: (BAC51N_RS19375 and BAC51N_RS19375) or (WP_013390714.1 or BAC51N_RS19375)

12. tartronate semialdehyde reductase irreversible
   2-Hydroxy-3-oxopropanoate + H+ + NADH -> D-glycerate + NAD+  (cytosol)
   Genes: BAC51N_RS18460 or BAC51N_RS18460

Subsystem: Glyoxylate and dicarboxylate metabolism